Sulfur metabolism - Porphyrobacter sp. HT-58-2
KEGG pathway phz00920
Organism: Porphyrobacter sp. HT-58-2 (Prokaryotes > Bacteria > Alphaproteobacteria > Porphyrobacter)
Derived from the reference map by orthology, which does not show that the pathway is active here.
Class: Metabolism > Energy metabolism

Sulfur is an essential element for life and the metabolism of organic sulfur compounds plays an important role in the global sulfur cycle. Sulfur occurs in various oxidation states ranging from +6 in sulfate to -2 in sulfide (H2S). Sulfate reduction can occur in both an energy consuming assimilatory pathway and an energy producing dissimilatory pathway. The assimilatory pathway, which is found in a wide range of organisms, produces reduced sulfur compounds for the biosynthesis of S-containing amino acids and does not lead to direct excretion of sulfide. In the dissimilatory pathway, which is restricted to obligatory anaerobic bacterial and archaeal lineages, sulfate (or sulfur) is the terminal electron acceptor of the respiratory chain producing large quantities of inorganic sulfide. Both pathways start from the activation of sulfate by reaction with ATP to form adenylyl sulfate (APS). In the assimilatory pathway APS is converted to 3'-phosphoadenylyl sulfate (PAPS) and then reduced to sulfite, and sulfite is further reduced to sulfide by the assimilatory sulfite reductase. In the dissimilatory pathway APS is directly reduced to sulfite, and sulfite is further reduced to sulfide by the dissimilatory sulfite reductase. The capacity for oxidation of sulfur is quite widespread among bacteria and archaea, comprising phototrophs and chemolithoautotrophs. The SOX (sulfur-oxidation) system is a well-known sulfur oxidation pathway and is found in both photosynthetic and non-photosynthetic sulfur-oxidizing bacteria. Green sulfur bacteria and purple sulfur bacteria carry out anoxygenic photosynthesis with reduced sulfur compounds such as sulfide and elemental sulfur, as well as thiosulfate (in some species with the SOX system), as the electron donor for photoautotrophic growth. In some chemolithoautotrophic sulfur oxidizers (such as Thiobacillus denitrificans), it has been suggested that dissimilatory sulfur reduction enzymes operate in the reverse direction, forming a sulfur oxidation pathway from sulfite to APS and then to sulfate.

## Cysteine biosynthesis, serine => cysteine (module M00021, complete in this genome)
1) L-Serine => O-Acetyl-L-serine. L-Serine + Acetyl-CoA <=> O-Acetyl-L-serine + CoA (R00586, EC 2.3.1.30). Catalysed by serine O-acetyltransferase: CHX26_13450.
2) O-Acetyl-L-serine + Hydrogen sulfide => L-Cysteine. O-Acetyl-L-serine + Hydrogen sulfide <=> L-Cysteine + Acetate (R00897, EC 2.5.1.47). Catalysed by cysteine synthase: CHX26_06985, cysK (CHX26_10820).

## Assimilatory sulfate reduction, sulfate => H2S (module M00176, partly present)
1) Sulfate <=> Adenylyl sulfate. ATP + Sulfate <=> Diphosphate + Adenylyl sulfate (R00529, EC 2.7.7.4). Catalysed by bifunctional enzyme CysN/CysC: CHX26_00990; sulfate adenylyltransferase subunit 2: CHX26_00985.
2) Adenylyl sulfate => 3'-Phosphoadenylyl sulfate. ATP + Adenylyl sulfate <=> ADP + 3'-Phosphoadenylyl sulfate (R00509, EC 2.7.1.25). Catalysed by bifunctional enzyme CysN/CysC: CHX26_00990.
3) 3'-Phosphoadenylyl sulfate => Sulfite. Thioredoxin + 3'-Phosphoadenylyl sulfate <=> Thioredoxin disulfide + Sulfite + Adenosine 3',5'-bisphosphate (R02021, EC 1.8.4.8). Catalysed by phosphoadenosine phosphosulfate reductase: CHX26_07135.
4) Sulfite <=> Hydrogen sulfide. Hydrogen sulfide + 3 NADP+ + 3 H2O <=> Sulfite + 3 NADPH + 3 H+ (R00858, EC 1.8.1.2). Catalysed by sulfite reductase (NADPH) hemoprotein beta-component: CHX26_07145.

## Further reactions
3-(Methylthio)propanoyl-CoA => 3-(Methylthio)acryloyl-CoA. 3-(Methylthio)propanoyl-CoA + Acceptor <=> 3-(Methylthio)acryloyl-CoA + Reduced acceptor (R11130, EC 1.3.99.41). Catalysed by 3-(methylsulfanyl)propanoyl-CoA dehydrogenase: CHX26_02320.
Thiosulfate => Sulfate. Thiosulfate + 5 H2O + 8 Ferricytochrome c <=> 2 Sulfate + 8 Ferrocytochrome c + 10 H+ (R10151). Catalysed by sulfur-oxidizing protein SoxY: CHX26_05045.
3'-Phosphoadenylyl sulfate => Adenylyl sulfate. 3'-Phosphoadenylyl sulfate + H2O <=> Adenylyl sulfate + Orthophosphate (R00508, EC 3.1.3.7). Catalysed by 3'(2'), 5'-bisphosphate nucleotidase: CHX26_00995.
O-Succinyl-L-homoserine + Hydrogen sulfide => Succinate + L-Homocysteine. O-Succinyl-L-homoserine + Hydrogen sulfide <=> L-Homocysteine + Succinate (R01288, EC 2.5.1.-). Catalysed by O-succinylhomoserine sulfhydrylase: CHX26_12730.
Hydrogen sulfide => Polysulfide. n Hydrogen sulfide + n Quinone <=> Polysulfide + n Hydroquinone (R10152, EC 1.8.5.4). Catalysed by sulfide:quinone oxidoreductase: CHX26_13810.
Thiosulfate => Sulfite. Thiosulfate + Cyanide ion <=> Sulfite + Thiocyanate (R01931, EC 2.8.1.1). Catalysed by thiosulfate/3-mercaptopyruvate sulfurtransferase: CHX26_07175.
L-Homoserine => O-Succinyl-L-homoserine. Succinyl-CoA + L-Homoserine <=> CoA + O-Succinyl-L-homoserine (R01777, EC 2.3.1.46). Catalysed by homoserine O-acetyltransferase/O-succinyltransferase: CHX26_04010.
Alkanesulfonate => Sulfite. Alkanesulfonate + Reduced FMN + Oxygen <=> Aldehyde + FMN + Sulfite + H2O (R07210, EC 1.14.14.5). Catalysed by FMN reductase: CHX26_06465.
Methanesulfonic acid => Sulfite. Methanesulfonic acid + Reduced FMN + Oxygen <=> FMN + Sulfite + H2O + Formaldehyde (R10206, EC 1.14.14.34, 1.14.14.5). Catalysed by FMN reductase: CHX26_06465.

## Modules complete in this genome
Cysteine biosynthesis, serine => cysteine (M00021)
